E. coli iJR904 (bioasp/meneco-pp): Exchange and demand reactions
Organism: an organism or community that the file does not name
7 reactions.

Boundary reactions, extraorganism, both ways: 3-hydroxycinnamic acid; 3-(3-hydroxy-phenyl)propionate; Dihydroxyacetone; glc-D; Maltopentaose; Nicotinamide adenine dinucleotide; tartr-L.